AGORA2 Escherichia coli PA5: Vitamin B6 metabolism
Organism: Escherichia coli PA5
14 reactions and 15 genes.

1. Erythrose 4-phosphate dehydrogenase (E4PD), EC 1.2.1.72
   D-Erythrose 4-phosphate + H2O + NAD+ ⇌ 4-Phospho-D-erythronate + 2 H+ + NADH  (cytosol)
   Genes: (ECPA5_RS15855 or ECPA5_RS13770) or ECPA5_RS07495

2. Erythronate 4-phosphate (4per) dehydrogenase (PERD), EC 1.1.1.290
   4-Phospho-D-erythronate + NAD+ ⇌ H+ + NADH + 2-Oxo-3-hydroxy-4-phosphobutanoate  (cytosol)
   Genes: 1005490.3.3002_3.peg

3. O-Phospho-4-hydroxy-L-threonine:2-oxoglutarate aminotransferase (OHPBAT), EC 2.6.1.52
   L-glutamate + 2-Oxo-3-hydroxy-4-phosphobutanoate ⇌ 2-Oxoglutarate + O-Phospho-4-hydroxy-L-threonine  (cytosol)
   Genes: 1005490.3.1031.peg

4. 4-Hydroxy-L-threonine synthase (4HTHRS), EC 4.2.3.1
   H2O + O-Phospho-4-hydroxy-L-threonine → 4-Hydroxy-L-threonine + phosphate  (cytosol)
   Genes: ECPA5_RS00170

5. NAD-dependent threonine 4-phosphate dehydrogenase (PHTHRDH), EC 1.1.1.262
   NAD+ + O-Phospho-4-hydroxy-L-threonine ⇌ 2-Amino-3-oxo-4-phosphonooxybutyrate + H+ + NADH  (cytosol)
   Genes: 1005490.3.116_6.peg

6. 4-hydroxythreonine-4-phosphate dehydrogenase (AMOPBHL), EC 1.1.1.262
   2-Amino-3-oxo-4-phosphonooxybutyrate + H+ → 3-Amino-2-oxopropyl phosphate + CO2  (cytosol)

7. pyridoxine 5-phosphate synthase (PDX5PSYN), EC 2.6.99.2
   3-Amino-2-oxopropyl phosphate + 1-deoxy-D-xylulose 5-phosphate → 2 H2O + H+ + Pyridoxine 5-phosphate + phosphate  (cytosol)
   Genes: 1005490.3.3283.peg

8. Pyridoxine 5-Phosphate Oxidase (PDX5PO), EC 1.4.3.5
   O2 + Pyridoxine 5-phosphate → Hydrogen peroxide + Pyridoxal 5-phosphate  (cytosol)
   Genes: 1005490.3.2144.peg

9. Pyridoxal 5-Phosphate Phosphatase (PYDXPP), EC 3.1.3.74
   H2O + Pyridoxal 5-phosphate → phosphate + Pyridoxal  (cytosol)
   Genes: 1005490.3.831_16.peg

10. Pyridoxal Kinase (PYDXK), EC 2.7.1.35
   ATP + Pyridoxal → ADP + H+ + Pyridoxal 5-phosphate  (cytosol)
   Genes: 1005490.3.2142_11.peg or 1005490.3.3136_11.peg

11. pyridoxine 5-phosphate oxidase (anaerboic (PDX5PO2), EC 1.4.3.5
   NAD+ + Pyridoxine 5-phosphate → H+ + NADH + Pyridoxal 5-phosphate  (cytosol)

12. Pyridoxamine Kinase (PYDAMK), EC 2.7.1.35
   ATP + Pyridoxamine → ADP + H+ + Pyridoxamine 5-phosphate  (cytosol)
   Genes: ECPA5_RS14475 or ECPA5_RS09835

13. Pyridoxamine 5-Phosphate Oxidase (PYAM5POr), EC 1.4.3.5
   H2O + O2 + Pyridoxamine 5-phosphate → Hydrogen peroxide + Ammonium + Pyridoxal 5-phosphate  (cytosol)
   Genes: ECPA5_RS14465

14. Pyridoxine Kinase (PYDXNK), EC 2.7.1.35
   ATP + Pyridoxine → ADP + H+ + Pyridoxine 5-phosphate  (cytosol)
   Genes: ECPA5_RS09835 or ECPA5_RS14475